Selenocompound metabolism in an organism or community that the file does not name
Subsystem of The Consensus Genome-Scale Metabolic Model of Yeast (SysBioChalmers/MESBcourse), a genome-scale metabolic model of an organism or community that the file does not name. It holds 11 reactions and 16 genes.

1. methionyl-tRNA synthetase (r_0730), EC 6.1.1.10
   ATP + L-methionine + tRNA(Met) => AMP + diphosphate + Met-tRNA(Met)  (mitochondrion)
   Genes: COBRAProtein356
   Evidence: PMID 2645139

2. sulfate adenylyltransferase (r_1025), EC 2.7.7.4
   ATP + H+ + sulphate => 5'-adenylyl sulfate + diphosphate  (cytoplasm)
   Genes: COBRAProtein491
   Evidence: PMID 197388

3. thioredoxin reductase (NADPH) (r_1038), EC 1.8.1.9
   H+ + NADPH + TRX1 disulphide => NADP(+) + TRX1  (cytoplasm)
   Genes: (COBRAProtein207 and COBRAProtein369) or (COBRAProtein207 and COBRAProtein589) or COBRAProtein207

4. thioredoxin reductase (NADPH) (r_1039), EC 1.8.1.7, 1.8.1.9
   H+ + NADPH + TRX1 disulphide => NADP(+) + TRX1  (mitochondrion)
   Genes: (COBRAProtein121 and COBRAProtein417) or (COBRAProtein121 and COBRAProtein853)
   Evidence: PMID 15701801

5. 5-methyltetrahydropteroyltriglutamate-homocysteine S-methyltransferase (r_0085), EC 2.1.1.14
   5-methyltetrahydropteroyltri-L-glutamic acid + L-homocysteine => L-methionine + tetrahydropteroyltri-L-glutamic acid  (cytoplasm)
   Genes: COBRAProtein278
   Evidence: PMID 3542720

6. methionyl-tRNA synthetase (r_0729), EC 6.1.1.10
   ATP + L-methionine + tRNA(Met) => AMP + diphosphate + Met-tRNA(Met)  (cytoplasm)
   Genes: COBRAProtein379
   Evidence: PMID 6304034

7. cystathionine b-lyase (r_0308), EC 4.4.1.8
   H2O + L-cystathionine => ammonium + L-homocysteine + pyruvate  (cytoplasm)
   Genes: COBRAProtein923 or COBRAProtein322
   Evidence: PMID 10922376

8. methionine synthase (r_0727), EC 2.1.1.14
   5-methyltetrahydrofolate + L-homocysteine => H+ + L-methionine + THF  (cytoplasm)
   Genes: COBRAProtein278
   Evidence: PMID 16083849

9. cystathionine g-lyase (r_0310), EC 4.4.1.1
   H2O + L-cystathionine => 2-oxobutanoate + ammonium + L-cysteine  (cytoplasm)
   Genes: COBRAProtein8
   Evidence: PMID 1577698

10. cystathionine gamma-synthase (r_0311), EC 2.5.1.48
   L-cysteine + O-acetyl-L-homoserine => acetate + H+ + L-cystathionine  (cytoplasm)
   Genes: COBRAProtein508
   Evidence: PMID 10821189

11. O-succinylhomoserine lyase (L-cysteine) (r_0815), EC 4.4.1.1
   L-cysteine + O-succinyl-L-homoserine <=> H+ + L-cystathionine + succinate  (cytoplasm)
   Genes: COBRAProtein932 or COBRAProtein933 or COBRAProtein8
   Evidence: PMID 8511969

Genes: COBRAProtein278, COBRAProtein923, COBRAProtein322, COBRAProtein8, COBRAProtein508, COBRAProtein379, COBRAProtein356, COBRAProtein932, COBRAProtein933, COBRAProtein491, COBRAProtein207, COBRAProtein369, COBRAProtein589, COBRAProtein121, COBRAProtein417, COBRAProtein853